# De Novo Triacylglycerol Biosynthesis TG(a-25:0/22:0/10:0) (PW164870)

Organism: Bos taurus
Category: Metabolic
Propagated by homology from PW039958

## Summary
A triglyceride (TG, triacylglycerol, TAG, or triacylglyceride) is an ester derived from glycerol and three fatty acids. Triglycerides are the main constituents of body fat in humans and other animals, as well as vegetable fat. They are also present in the blood to enable the bidirectional transference of adipose fat and blood glucose from the liver, and are a major component of human skin oils. (Wikipedia) De novo biosynthesis of triglycerides is also known as the phosphatidic acid pathway, and it is mainly associated with the liver and adipose tissue. All membrane-localized enzymes are coloured dark green in the image. First, dihydroxyacetone phosphate (or glycerone phosphate) from glycolysis is used by the cytosolic enzyme glycerol-3-phosphate dehydrogenase [NAD(+)] to synthesize sn-glycerol 3-phosphate. Second, the mitochondrial outer membrane enzyme glycerol-3-phosphate acyltransferase esterifies an acyl-group to the sn-1 position of sn-glycerol 3-phosphate to form 1-acyl-sn-glycerol 3-phosphate (lysophosphatidic acid or LPA). The next three steps are localized to the endoplasmic reticulum membrane. The enzyme 1-acyl-sn-glycerol-3-phosphate acyltransferase converts LPA into phosphatidic acid (1,2-diacyl-sn-glycerol 3-phosphate) by esterifying an acyl-group to the sn-2 position of the glycerol backbone. Next, magnesium-dependent phosphatidate phosphatase catalyzes the conversion of phosphatidic acid into diacylglycerol. Last, the enzyme diacylglycerol O-acyltransferase synthesizes triacylglycerol from diacylglycerol and a fatty acyl-CoA.

## Reactions among these elements
1. Dihydroxyacetone phosphate + NADH => Glycerol 3-phosphate + NAD; catalysed by Glycerol-3-phosphate dehydrogenase [NAD(+)], cytoplasmic (GPD1)
2. Anteisopentacosanoyl-CoA + Glycerol 3-phosphate => Coenzyme A + LysoPA(a-25:0/0:0); catalysed by Glycerol-3-phosphate acyltransferase (GNPAT)
3. LysoPA(a-25:0/0:0) + Docosanoyl-CoA => Coenzyme A + PA(a-25:0/22:0); catalysed by 1-Acyl-sn-glycerol-3-phosphate acyltransferase
4. PA(a-25:0/22:0) + Water => DG(a-25:0/22:0/0:0) + Phosphate; catalysed by Phosphatidate phosphatase
5. DG(a-25:0/22:0/0:0) + Decanoyl-CoA => TG(a-25:0/22:0/10:0) + Coenzyme A; catalysed by Diacylglycerol O-acyltransferase

## Proteins
Glycerol-3-phosphate dehydrogenase [NAD(+)], cytoplasmic (GPD1, Q5EA88)

## Metabolites
Anteisopentacosanoyl-CoA; Coenzyme A; Decanoyl-CoA; DG(a-25:0/22:0/0:0); Dihydroxyacetone phosphate; Docosanoyl-CoA; Glycerol 3-phosphate; Hydrogen Ion; LysoPA(a-25:0/0:0); NAD; NADH; PA(a-25:0/22:0); Phosphate; TG(a-25:0/22:0/10:0); Water